Transport reactions in Homo sapiens (part 19 of 25)
Subsystem of ecModel_batch (SysBioChalmers/EnzymeConstrained_humanModels), a genome-scale metabolic model of Homo sapiens. It holds 5659 reactions and 572 genes.

- dTMP [cytosol] → dTMP [lysosome]. HMR 7724, no gene assigned.
- dTMP [lysosome] → dTMP [cytosol]. (reversible), no gene assigned.
- GMP [cytosol] → GMP [lysosome]. HMR 7727, no gene assigned.
- GMP [lysosome] → GMP [cytosol]. (reversible), no gene assigned.
- GDP-L-fucose [Golgi apparatus] + GMP [cytosol] → GDP-L-fucose [cytosol] + GMP [Golgi apparatus]. (reversible), encoded by SLC35C1.
- GDP-L-fucose [cytosol] + GMP [Golgi apparatus] → GDP-L-fucose [Golgi apparatus] + GMP [cytosol]. HMR_7733, encoded by SLC35C1.
- alpha-GalNAc-globoside [cytosol] → alpha-GalNAc-globoside [lysosome]. HMR_8200, no gene assigned.
- alpha-GalNAc-globoside [lysosome] → alpha-GalNAc-globoside [cytosol]. (reversible), no gene assigned.
- alpha-GalNAc-globoside [cytosol] → alpha-GalNAc-globoside [Golgi apparatus]. HMR_8199, no gene assigned.
- alpha-GalNAc-globoside [Golgi apparatus] → alpha-GalNAc-globoside [cytosol]. (reversible), no gene assigned.
- sulfatide galactocerebroside [cytosol] → sulfatide galactocerebroside [lysosome]. HMR_8208, no gene assigned.
- sulfatide galactocerebroside [lysosome] → sulfatide galactocerebroside [cytosol]. (reversible), no gene assigned.
- sulfatide galactocerebroside [cytosol] → sulfatide galactocerebroside [Golgi apparatus]. HMR_8207, no gene assigned.
- sulfatide galactocerebroside [Golgi apparatus] → sulfatide galactocerebroside [cytosol]. (reversible), no gene assigned.
- digalactosylceramide [cytosol] → digalactosylceramide [lysosome]. HMR_8216, no gene assigned.
- digalactosylceramide [lysosome] → digalactosylceramide [cytosol]. (reversible), no gene assigned.
- maltotriose [cytosol] → maltotriose [lysosome]. HMR 8590, no gene assigned.
- maltotriose [lysosome] → maltotriose [cytosol]. (reversible), no gene assigned.
- methanol [cytosol] → methanol [lysosome]. HMR_8753, no gene assigned.
- methanol [lysosome] → methanol [cytosol]. (reversible), no gene assigned.
- glucuronate [cytosol] + H+ [cytosol] → glucuronate [lysosome] + H+ [lysosome]. HMR_8887, encoded by SLC17A5.
- glucuronate [lysosome] + H+ [lysosome] → glucuronate [cytosol] + H+ [cytosol]. (reversible), encoded by SLC17A5.
- H+ [cytosol] + L-iduronic acid [cytosol] → H+ [lysosome] + L-iduronic acid [lysosome]. HMR_8908, encoded by SLC17A5.
- H+ [lysosome] + L-iduronic acid [lysosome] → H+ [cytosol] + L-iduronic acid [cytosol]. (reversible), encoded by SLC17A5.
- L-serine [lysosome] → L-serine [endoplasmic reticulum]. HMR 7198, no gene assigned.
- L-serine [endoplasmic reticulum] → L-serine [lysosome]. (reversible), no gene assigned.
- L-serine [lysosome] → L-serine [Golgi apparatus]. (reversible), no gene assigned.
- L-serine [Golgi apparatus] → L-serine [lysosome]. HMR 7432, no gene assigned.
- L-asparagine [lysosome] → L-asparagine [endoplasmic reticulum]. HMR_7284, no gene assigned.
- L-asparagine [endoplasmic reticulum] → L-asparagine [lysosome]. (reversible), no gene assigned.
- ceramide pool [cytosol] → ceramide pool [Golgi apparatus]. HMR_0731, encoded by CERT1.
- cAMP [cytosol] → cAMP [Golgi apparatus]. HMR 8086, no gene assigned.
- cAMP [Golgi apparatus] → cAMP [cytosol]. (reversible), no gene assigned.
- ATP [cytosol] + cAMP [cytosol] + H2O [cytosol] → ADP [cytosol] + cAMP [extracellular] + H+ [cytosol] + Pi [cytosol]. CAMP Transport (ATP-Dependent), encoded by ABCC5 or ABCC11 or ABCC4.
- N-acetylgalactosamine [cytosol] → N-acetylgalactosamine [Golgi apparatus]. HMR_8193, no gene assigned.
- N-acetylgalactosamine [Golgi apparatus] → N-acetylgalactosamine [cytosol]. (reversible), no gene assigned.
- digalactosylceramidesulfate [cytosol] → digalactosylceramidesulfate [Golgi apparatus]. HMR_8213, no gene assigned.
- digalactosylceramidesulfate [Golgi apparatus] → digalactosylceramidesulfate [cytosol]. (reversible), no gene assigned.
- ATP + digalactosylceramidesulfate + H2O → pmet_DIGALSGALSIDEATPte in the cytosol. Extracellular Transport of Digalactosylceramidesulfate, Active Transport (arm), encoded by ABCB1 or ABCC1.
- pmet_DIGALSGALSIDEATPte [cytosol] + 9.4162e-05 prot_P08183 [extracellular] → ADP [cytosol] + digalactosylceramidesulfate [extracellular] + H+ [cytosol] + Pi [cytosol]. Extracellular Transport of Digalactosylceramidesulfate, Active Transport (No1), encoded by ABCB1.
- 9.4162e-05 prot_P33527 [extracellular] + pmet_DIGALSGALSIDEATPte [cytosol] → ADP [cytosol] + digalactosylceramidesulfate [extracellular] + H+ [cytosol] + Pi [cytosol]. Extracellular Transport of Digalactosylceramidesulfate, Active Transport (No2), encoded by ABCC1.
- 5beta-cholestan-3alpha,7alpha,12alpha-triol [cytosol] → 5beta-cholestan-3alpha,7alpha,12alpha-triol [endoplasmic reticulum]. HMR_1809, no gene assigned.
- 5beta-cholestan-3alpha,7alpha,12alpha-triol [endoplasmic reticulum] → 5beta-cholestan-3alpha,7alpha,12alpha-triol [cytosol]. (reversible), no gene assigned.
- leukotriene B5 [cytosol] → leukotriene B5 [endoplasmic reticulum]. HMR_2554, no gene assigned.
- leukotriene B5 [endoplasmic reticulum] → leukotriene B5 [cytosol]. (reversible), no gene assigned.
- UDP-glucose [cytosol] → UDP-glucose [endoplasmic reticulum]. HMR_4878, no gene assigned.
- UDP-glucose [endoplasmic reticulum] → UDP-glucose [cytosol]. (reversible), no gene assigned.
- glucose-6-phosphate [cytosol] + Pi [endoplasmic reticulum] → glucose-6-phosphate [endoplasmic reticulum] + Pi [cytosol]. HMR_6386, encoded by SLC37A4.
- glucose-6-phosphate [endoplasmic reticulum] + 8.3417e-08 prot_P06744 [extracellular] → glucose-6-phosphate [cytosol]. (reversible) (No1), encoded by GPI.
- glucose-6-phosphate [cytosol] + 8.3417e-08 prot_P06744 [extracellular] → glucose-6-phosphate [endoplasmic reticulum]. (No1), encoded by GPI.
- dolichol [cytosol] → dolichol [endoplasmic reticulum]. HMR_7262, no gene assigned.
- dolichol [endoplasmic reticulum] → dolichol [cytosol]. (reversible), no gene assigned.
- pregnenolone sulfate [cytosol] → pregnenolone sulfate [endoplasmic reticulum]. HMR 7947, no gene assigned.
- pregnenolone sulfate [endoplasmic reticulum] → pregnenolone sulfate [cytosol]. (reversible), no gene assigned.
- ATP [cytosol] + H2O [cytosol] + pregnenolone sulfate [cytosol] + 9.4162e-05 prot_P08183 [extracellular] → ADP [cytosol] + H+ [cytosol] + Pi [cytosol] + pregnenolone sulfate [extracellular]. Transport of Pregnenolone Sulfate, Extracellular (No1), encoded by ABCB1.
- estrone-glucuronide [cytosol] → estrone-glucuronide [endoplasmic reticulum]. HMR_7963, no gene assigned.
- estrone-glucuronide [endoplasmic reticulum] → estrone-glucuronide [cytosol]. (reversible), no gene assigned.
- ATP [cytosol] + estrone-glucuronide [cytosol] + H2O [cytosol] → ADP [cytosol] + estrone-glucuronide [extracellular] + H+ [cytosol] + Pi [cytosol]. ABC Transporter, encoded by ABCC3.
- androsterone-glucuronide [cytosol] → androsterone-glucuronide [endoplasmic reticulum]. HMR_7966, no gene assigned.
- androsterone-glucuronide [endoplasmic reticulum] → androsterone-glucuronide [cytosol]. (reversible), no gene assigned.
- androsterone-glucuronide [cytosol] + ATP [cytosol] + H2O [cytosol] → ADP [cytosol] + androsterone-glucuronide [extracellular] + H+ [cytosol] + Pi [cytosol]. Glucuronidated Compound Transport (EC 3.2.1.1), encoded by ABCC1.
- etiocholan-3alpha-ol-17-one 3-glucuronide [cytosol] → etiocholan-3alpha-ol-17-one 3-glucuronide [endoplasmic reticulum]. HMR_7981, no gene assigned.
- etiocholan-3alpha-ol-17-one 3-glucuronide [endoplasmic reticulum] → etiocholan-3alpha-ol-17-one 3-glucuronide [cytosol]. (reversible), no gene assigned.
- ATP [cytosol] + etiocholan-3alpha-ol-17-one 3-glucuronide [cytosol] + H2O [cytosol] → ADP [cytosol] + etiocholan-3alpha-ol-17-one 3-glucuronide [extracellular] + H+ [cytosol] + Pi [cytosol]. Glucuronidated Compound Transport (EC 2.6.1.44), encoded by ABCC1.
- 16-glucuronide-estriol [cytosol] → 16-glucuronide-estriol [endoplasmic reticulum]. HMR_7985, no gene assigned.
- 16-glucuronide-estriol [endoplasmic reticulum] → 16-glucuronide-estriol [cytosol]. (reversible), no gene assigned.
- 16-glucuronide-estriol [cytosol] + ATP [cytosol] + H2O [cytosol] → 16-glucuronide-estriol [extracellular] + ADP [cytosol] + H+ [cytosol] + Pi [cytosol]. Glucuronidated Compound Transport (EC 2.7.7.14), encoded by ABCC1.
- 5alpha-dihydrotestosterone-glucuronide [cytosol] → 5alpha-dihydrotestosterone-glucuronide [endoplasmic reticulum]. HMR_7989, no gene assigned.
- 5alpha-dihydrotestosterone-glucuronide [endoplasmic reticulum] → 5alpha-dihydrotestosterone-glucuronide [cytosol]. (reversible), no gene assigned.
- 5alpha-dihydrotestosterone-glucuronide [cytosol] + ATP [cytosol] + H2O [cytosol] → 5alpha-dihydrotestosterone-glucuronide [extracellular] + ADP [cytosol] + H+ [cytosol] + Pi [cytosol]. Glucuronidated Compound Transport, encoded by ABCC1.
- sphingosine-1-phosphate [cytosol] → sphingosine-1-phosphate [endoplasmic reticulum]. HMR_8234, no gene assigned.
- sphingosine-1-phosphate [endoplasmic reticulum] → sphingosine-1-phosphate [cytosol]. (reversible), no gene assigned.
- ATP [cytosol] + H2O [cytosol] + sphingosine-1-phosphate [cytosol] → ADP [cytosol] + H+ [cytosol] + Pi [cytosol] + sphingosine-1-phosphate [extracellular]. Export Mediated by ATP Binding Cassette (ABC) Transporters (EC 3.6.3.44), encoded by ABCC1 or ABCA1.
- sphinganine-1-phosphate [cytosol] → sphinganine-1-phosphate [endoplasmic reticulum]. HMR_8239, no gene assigned.
- sphinganine-1-phosphate [endoplasmic reticulum] → sphinganine-1-phosphate [cytosol]. (reversible), no gene assigned.
- D-glucurono-6,3-lactone [cytosol] → D-glucurono-6,3-lactone [endoplasmic reticulum]. HMR_8350, no gene assigned.
- D-glucurono-6,3-lactone [endoplasmic reticulum] → D-glucurono-6,3-lactone [cytosol]. (reversible), no gene assigned.
- testosterone glucuronide [cytosol] → testosterone glucuronide [endoplasmic reticulum]. HMR_8851, no gene assigned.
- testosterone glucuronide [endoplasmic reticulum] → testosterone glucuronide [cytosol]. (reversible), no gene assigned.
- ATP [cytosol] + H2O [cytosol] + testosterone glucuronide [cytosol] → ADP [cytosol] + H+ [cytosol] + Pi [cytosol] + testosterone glucuronide [extracellular]. Glucuronidated Compound Transport (EC 1.8.1.9), encoded by ABCC1.
- O-acetylcarnitine [cytosol] → O-acetylcarnitine [mitochondria]. O-Acetylcarnintine Transport into Mitochondria via Diffusion (EC 3.1.3.2), encoded by SLC25A20.
- O-acetylcarnitine [mitochondria] → O-acetylcarnitine [cytosol]. O-Acetylcarnintine Transport into Mitochondria via Diffusion (reversible) (EC 3.1.3.2), encoded by SLC25A20.
- Na+ [cytosol] + O-acetylcarnitine [cytosol] → Na+ [extracellular] + O-acetylcarnitine [extracellular]. Transport of O-Acetylcarnitine, encoded by SLC22A5.
- Na+ [extracellular] + O-acetylcarnitine [extracellular] → Na+ [cytosol] + O-acetylcarnitine [cytosol]. Transport of O-Acetylcarnitine (reversible), encoded by SLC22A5.
- O-acetylcarnitine [cytosol] → O-acetylcarnitine [peroxisome]. Transport of Acetylcarnitine from Peroxisomes to Cytosol (reversible), encoded by SLC25A20.
- O-acetylcarnitine [peroxisome] → O-acetylcarnitine [cytosol]. Transport of Acetylcarnitine from Peroxisomes to Cytosol, encoded by SLC25A20.
- 4,8-dimethylnonanoylcarnitine [peroxisome] → 4,8-dimethylnonanoylcarnitine [mitochondria]. Carnitine Transport Peroxisome to Mitochondria, no gene assigned.
- 4,8-dimethylnonanoylcarnitine [mitochondria] → 4,8-dimethylnonanoylcarnitine [peroxisome]. Carnitine Transport Peroxisome to Mitochondria (reversible), no gene assigned.
- 4,8-dimethylnonanoylcarnitine [peroxisome] → 4,8-dimethylnonanoylcarnitine [cytosol]. Transport of Dimethylnonanoylcarnitine from Peroxisomes to Cytosol, encoded by SLC25A20.
- 4,8-dimethylnonanoylcarnitine [cytosol] → 4,8-dimethylnonanoylcarnitine [peroxisome]. Transport of Dimethylnonanoylcarnitine from Peroxisomes to Cytosol (reversible), encoded by SLC25A20.
- farnesyl-PP [peroxisome] → farnesyl-PP [endoplasmic reticulum]. Lipid, Flip-Flop Intracellular Transport (EC 6.3.2.17), no gene assigned.
- farnesyl-PP [endoplasmic reticulum] → farnesyl-PP [peroxisome]. Lipid, Flip-Flop Intracellular Transport (reversible) (EC 6.3.2.17), no gene assigned.
- 2(S)-pristanal [peroxisome] → 2(S)-pristanal [cytosol]. Transport of Pristanal, Peroxisomal, no gene assigned.
- 2(S)-pristanal [cytosol] → 2(S)-pristanal [peroxisome]. Transport of Pristanal, Peroxisomal (reversible), no gene assigned.
- R Total [extracellular] → R Total [cytosol]. Rtotal Transport, no gene assigned.
- R Total [cytosol] → R Total [extracellular]. Rtotal Transport (reversible), no gene assigned.
- ATP [cytosol] + CoA [cytosol] + R Total [extracellular] + 4.6296e-05 prot_Q6P1M0 [extracellular] → AMP [cytosol] + PPi [cytosol] + R Total Coenzyme A [cytosol]. Uptake of Rtotal  (No1), encoded by SLC27A4.
- Protein-Linked Serine Or Threonine Residue (O-Glycosylation Site) [Golgi apparatus] → Protein-Linked Serine Or Threonine Residue (O-Glycosylation Site) [lysosome]. Ser/Thr Transport (from Golgi to Lysosome), no gene assigned.
- Protein-Linked Serine Or Threonine Residue (O-Glycosylation Site) [lysosome] → Protein-Linked Serine Or Threonine Residue (O-Glycosylation Site) [Golgi apparatus]. Ser/Thr Transport (from Golgi to Lysosome) (reversible), no gene assigned.
- ATP [cytosol] + decanoic acid [cytosol] + H2O [cytosol] → ADP [cytosol] + decanoic acid [extracellular] + H+ [cytosol] + Pi [cytosol]. ATP-Binding Cassette (ABC) Tcdb:3.A.1.211.1 (EC 1.3.1.27), encoded by ABCA1.
- decanoic acid → pmet_HMR_0179 in the extracellular. (arm), encoded by SLC27A6 or FABP3 or SLC27A1 or CD36 or SLC27A3 or FABP2 or FABP1 or FABP7 or FABP5 or SLC27A4 or FABP6 or FABP4 or FABP12 or FABP9.
- 4.6296e-05 prot_Q9Y2P4 [extracellular] + pmet_HMR_0179 [extracellular] → decanoic acid [cytosol]. (No1), encoded by SLC27A6.
- decanoic acid → pmet_HMR_0179_REV in the cytosol. (reversible) (arm), encoded by SLC27A6 or FABP3 or SLC27A1 or CD36 or SLC27A3 or FABP2 or FABP1 or FABP7 or FABP5 or SLC27A4 or FABP6 or FABP4 or FABP12 or FABP9.
- 4.6296e-05 prot_Q9Y2P4 [extracellular] + pmet_HMR_0179_REV [cytosol] → decanoic acid [extracellular]. (reversible) (No1), encoded by SLC27A6.
- 4.6296e-05 prot_P05413 [extracellular] + pmet_HMR_0179_REV [cytosol] → decanoic acid [extracellular]. (reversible) (No2), encoded by FABP3.
- 4.6296e-05 prot_Q6PCB7 [extracellular] + pmet_HMR_0179_REV [cytosol] → decanoic acid [extracellular]. (reversible) (No3), encoded by SLC27A1.
- 4.6296e-05 prot_P16671 [extracellular] + pmet_HMR_0179_REV [cytosol] → decanoic acid [extracellular]. (reversible) (No4), encoded by CD36.
- 4.6296e-05 prot_Q5K4L6 [extracellular] + pmet_HMR_0179_REV [cytosol] → decanoic acid [extracellular]. (reversible) (No5), encoded by SLC27A3.
- 4.6296e-05 prot_P12104 [extracellular] + pmet_HMR_0179_REV [cytosol] → decanoic acid [extracellular]. (reversible) (No6), encoded by FABP2.
- 4.6296e-05 prot_P07148 [extracellular] + pmet_HMR_0179_REV [cytosol] → decanoic acid [extracellular]. (reversible) (No7), encoded by FABP1.
- 4.6296e-05 prot_O15540 [extracellular] + pmet_HMR_0179_REV [cytosol] → decanoic acid [extracellular]. (reversible) (No8), encoded by FABP7.
- 4.6296e-05 prot_Q01469 [extracellular] + pmet_HMR_0179_REV [cytosol] → decanoic acid [extracellular]. (reversible) (No9), encoded by FABP5.
- 4.6296e-05 prot_Q6P1M0 [extracellular] + pmet_HMR_0179_REV [cytosol] → decanoic acid [extracellular]. (reversible) (No10), encoded by SLC27A4.
- 4.6296e-05 prot_P51161 [extracellular] + pmet_HMR_0179_REV [cytosol] → decanoic acid [extracellular]. (reversible) (No11), encoded by FABP6.
- 4.6296e-05 prot_P15090 [extracellular] + pmet_HMR_0179_REV [cytosol] → decanoic acid [extracellular]. (reversible) (No12), encoded by FABP4.
- 4.6296e-05 prot_A6NFH5 [extracellular] + pmet_HMR_0179_REV [cytosol] → decanoic acid [extracellular]. (reversible) (No13), encoded by FABP12.
- 4.6296e-05 prot_Q0Z7S8 [extracellular] + pmet_HMR_0179_REV [cytosol] → decanoic acid [extracellular]. (reversible) (No14), encoded by FABP9.
- 4.6296e-05 prot_P05413 [extracellular] + pmet_HMR_0179 [extracellular] → decanoic acid [cytosol]. (No2), encoded by FABP3.
- 4.6296e-05 prot_Q6PCB7 [extracellular] + pmet_HMR_0179 [extracellular] → decanoic acid [cytosol]. (No3), encoded by SLC27A1.
- 4.6296e-05 prot_P16671 [extracellular] + pmet_HMR_0179 [extracellular] → decanoic acid [cytosol]. (No4), encoded by CD36.
- 4.6296e-05 prot_Q5K4L6 [extracellular] + pmet_HMR_0179 [extracellular] → decanoic acid [cytosol]. (No5), encoded by SLC27A3.
- 4.6296e-05 prot_P12104 [extracellular] + pmet_HMR_0179 [extracellular] → decanoic acid [cytosol]. (No6), encoded by FABP2.
- 4.6296e-05 prot_P07148 [extracellular] + pmet_HMR_0179 [extracellular] → decanoic acid [cytosol]. (No7), encoded by FABP1.
- 4.6296e-05 prot_O15540 [extracellular] + pmet_HMR_0179 [extracellular] → decanoic acid [cytosol]. (No8), encoded by FABP7.
- 4.6296e-05 prot_Q01469 [extracellular] + pmet_HMR_0179 [extracellular] → decanoic acid [cytosol]. (No9), encoded by FABP5.
- 4.6296e-05 prot_Q6P1M0 [extracellular] + pmet_HMR_0179 [extracellular] → decanoic acid [cytosol]. (No10), encoded by SLC27A4.
- 4.6296e-05 prot_P51161 [extracellular] + pmet_HMR_0179 [extracellular] → decanoic acid [cytosol]. (No11), encoded by FABP6.
- 4.6296e-05 prot_P15090 [extracellular] + pmet_HMR_0179 [extracellular] → decanoic acid [cytosol]. (No12), encoded by FABP4.
- 4.6296e-05 prot_A6NFH5 [extracellular] + pmet_HMR_0179 [extracellular] → decanoic acid [cytosol]. (No13), encoded by FABP12.
- 4.6296e-05 prot_Q0Z7S8 [extracellular] + pmet_HMR_0179 [extracellular] → decanoic acid [cytosol]. (No14), encoded by FABP9.
- ATP [cytosol] + H2O [cytosol] + S-glutathionyl-2-4-dinitrobenzene [cytosol] → ADP [cytosol] + H+ [cytosol] + Pi [cytosol] + S-glutathionyl-2-4-dinitrobenzene [extracellular]. ATP-Binding Cassette (ABC) Tcdb:3.A.1.208.15 (EC 2.3.1.86), encoded by ABCC5.
- ATP [cytosol] + H2O [cytosol] + S-glutathionyl-ethacrynic acid [cytosol] → ADP [cytosol] + H+ [cytosol] + Pi [cytosol] + S-glutathionyl-ethacrynic acid [extracellular]. ATP-Binding Cassette (ABC) Tcdb:3.A.1.208.15 (EC 2.3.1.86), encoded by ABCC5.
- 3alpha,7alpha,12alpha-trihydroxy-5beta-cholestanate [cytosol] + ATP [cytosol] + H2O [cytosol] → 3alpha,7alpha,12alpha-trihydroxy-5beta-cholestanate [peroxisome] + ADP [cytosol] + H+ [cytosol] + Pi [cytosol]. ATP-Binding Cassette (ABC) Tcdb:3.A.1.203.1, encoded by ABCD3.
- (4Z,7Z,10Z,13Z,16Z)-docosapentaenoyl-CoA [cytosol] + ATP [cytosol] + H2O [cytosol] → (4Z,7Z,10Z,13Z,16Z)-docosapentaenoyl-CoA [peroxisome] + ADP [cytosol] + H+ [cytosol] + Pi [cytosol]. Transport of Docosapentenoylcoa into Peroxisomes., encoded by ABCD1 or ABCD2.
- (4Z,7Z,10Z,13Z,16Z)-docosapentaenoyl-CoA [peroxisome] → (4Z,7Z,10Z,13Z,16Z)-docosapentaenoyl-CoA [cytosol]. (reversible), no gene assigned.
- (4Z,7Z,10Z,13Z,16Z)-docosapentaenoyl-CoA [cytosol] → (4Z,7Z,10Z,13Z,16Z)-docosapentaenoyl-CoA [peroxisome]. HMR_2412, no gene assigned.
- ATP [cytosol] + H2O [cytosol] + phytanoyl-CoA [cytosol] → ADP [cytosol] + H+ [cytosol] + phytanoyl-CoA [peroxisome] + Pi [cytosol]. Transport of Phytanoylcoa from Cytosol to Peroxisomes., encoded by ABCD3.
- phytanoyl-CoA [peroxisome] + 1.4172e-07 prot_P22307 [extracellular] → phytanoyl-CoA [cytosol]. (reversible) (No1), encoded by SCP2.
- phytanoyl-CoA [cytosol] + 1.4172e-07 prot_P22307 [extracellular] → phytanoyl-CoA [peroxisome]. (No1), encoded by SCP2.
- cobamide-coenzyme [cytosol] → cobamide-coenzyme [extracellular]. Release of B12 by SIMPle Diffusion, no gene assigned.
- cobamide-coenzyme [extracellular] → cobamide-coenzyme [cytosol]. Transport of Adenosylcobalamin into the Intestine, encoded by CUBN or CBLIF or AMN.
- H+ [extracellular] + nicotinate [extracellular] → H+ [cytosol] + nicotinate [cytosol]. Transport of Nicotinate, encoded by SLC22A13.
- Na+ [cytosol] + nicotinate [cytosol] → Na+ [extracellular] + nicotinate [extracellular]. Nicotinate Transport by Smct1 (reversible), encoded by SLC5A8.
- Na+ [extracellular] + nicotinate [extracellular] → Na+ [cytosol] + nicotinate [cytosol]. Nicotinate Transport by Smct1, encoded by SLC5A8.
- ATP [cytosol] + H2O [cytosol] + PS-LD pool [cytosol] → ADP [cytosol] + H+ [cytosol] + Pi [cytosol] + PS-LD pool [extracellular]. Phosphatidylserine Transport by ABCa1, encoded by ABCA1.
- ATP [cytosol] + H2O [cytosol] + PS-LD pool [extracellular] → pmet_PSFLIP [cytosol]. Phosphatidylserine Flippase (arm), encoded by ATP8A1 or ATP10A.
- 2.1786e-06 prot_Q9Y2Q0 [extracellular] + pmet_PSFLIP [cytosol] → ADP [cytosol] + H+ [cytosol] + Pi [cytosol] + PS-LD pool [cytosol]. Phosphatidylserine Flippase (No1), encoded by ATP8A1.
- ATP + H2O + PS-LD pool → pmet_PSFLIPm in the cytosol. Phosphatidylserine Flippase (arm), encoded by ATP8A1 or ATP10A.
- 2.1786e-06 prot_Q9Y2Q0 [extracellular] + pmet_PSFLIPm [cytosol] → ADP [cytosol] + H+ [cytosol] + Pi [cytosol] + PS-LD pool [mitochondria]. Phosphatidylserine Flippase (No1), encoded by ATP8A1.
- 2.1786e-06 prot_O60312 [extracellular] + pmet_PSFLIPm [cytosol] → ADP [cytosol] + H+ [cytosol] + Pi [cytosol] + PS-LD pool [mitochondria]. Phosphatidylserine Flippase (No2), encoded by ATP10A.
- 2.1786e-06 prot_O60312 [extracellular] + pmet_PSFLIP [cytosol] → ADP [cytosol] + H+ [cytosol] + Pi [cytosol] + PS-LD pool [cytosol]. Phosphatidylserine Flippase (No2), encoded by ATP10A.
- creatine-phosphate [cytosol] → creatine-phosphate [extracellular]. Transport of Creatine Phosphate, Extracellular (Assumed Diffusion), no gene assigned.
- creatine-phosphate [extracellular] → creatine-phosphate [cytosol]. Transport of Creatine Phosphate, Extracellular (Assumed Diffusion) (reversible), no gene assigned.
- hippurate [cytosol] → hippurate [extracellular]. Transport of Hippurate (Benzoylglycine), Extracellular, no gene assigned.
- hippurate [extracellular] → hippurate [cytosol]. Transport of Hippurate (Benzoylglycine), Extracellular (reversible), no gene assigned.
- allantoin [cytosol] → allantoin [extracellular]. Transport of Allantoin (EC 3.1.1.4), no gene assigned.
- allantoin [extracellular] → allantoin [cytosol]. Transport of Allantoin (reversible) (EC 3.1.1.4), no gene assigned.
- Na+ [cytosol] + N-acetylmethionine [cytosol] → Na+ [extracellular] + N-acetylmethionine [extracellular]. Transport of N-Acetylmethionine, Extracellular (EC 3.1.4.2), encoded by SLC13A3.
- Na+ [extracellular] + N-acetylmethionine [extracellular] → Na+ [cytosol] + N-acetylmethionine [cytosol]. Transport of N-Acetylmethionine, Extracellular (reversible) (EC 3.1.4.2), encoded by SLC13A3.
- ATP [cytosol] + H2O [cytosol] + lithocholate [cytosol] → ADP [cytosol] + H+ [cytosol] + lithocholate [extracellular] + Pi [cytosol]. Transport of Lithocholate, Active Transport (EC 6.3.2.11), encoded by ABCB11 or ABCC3 or ABCC11.
- lithocholate [extracellular] + Na+ [extracellular] → lithocholate [cytosol] + Na+ [cytosol]. Transport of Lithocholate, Sodium Symport (reversible), encoded by SLC10A1.
- lithocholate [cytosol] + Na+ [cytosol] → lithocholate [extracellular] + Na+ [extracellular]. Transport of Lithocholate, Sodium Symport, encoded by SLC10A1.
- lithocholate [cytosol] → lithocholate [endoplasmic reticulum]. Transport of Lithocholate, Intracellular (reversible), no gene assigned.
- lithocholate [endoplasmic reticulum] → lithocholate [cytosol]. Transport of Lithocholate, Intracellular, no gene assigned.
- cortisone [endoplasmic reticulum] → cortisone [cytosol]. Intracellular Transport of Cortisone, no gene assigned.
- cortisone [cytosol] → cortisone [endoplasmic reticulum]. Intracellular Transport of Cortisone (reversible), no gene assigned.
- Na+ [cytosol] + L-pipecolate [cytosol] → Na+ [extracellular] + L-pipecolate [extracellular]. Transport of L-Pipecolic Acid by Sodium Symport, Extracellular, no gene assigned.
- Na+ [extracellular] + L-pipecolate [extracellular] → Na+ [cytosol] + L-pipecolate [cytosol]. Transport of L-Pipecolic Acid by Sodium Symport, Extracellular (reversible), no gene assigned.
- Na+ [cytosol] + L-pipecolate [cytosol] → L-pipecolate [peroxisome] + Na+ [peroxisome]. Transport of L-Pipecolic Acid by Sodium Symport, Intracellular, no gene assigned.
- L-pipecolate [peroxisome] + Na+ [peroxisome] → Na+ [cytosol] + L-pipecolate [cytosol]. Transport of L-Pipecolic Acid by Sodium Symport, Intracellular (reversible), no gene assigned.
- L-hydroxylysine [cytosol] → L-hydroxylysine [extracellular]. Transport of Erythro-5-Hydroxy-L-Lysinium, Diffusion, no gene assigned.
- L-hydroxylysine [extracellular] → L-hydroxylysine [cytosol]. Transport of Erythro-5-Hydroxy-L-Lysinium, Diffusion (reversible), no gene assigned.
- trehalose [extracellular] → trehalose [cytosol]. Transport of Trehalose, Reversible, no gene assigned.
- trehalose [cytosol] → trehalose [extracellular]. Transport of Trehalose, Reversible (reversible), no gene assigned.
- H+ [extracellular] + Alanyl-Arginyl-Cysteine [extracellular] → H+ [cytosol] + Alanyl-Arginyl-Cysteine [cytosol]. Transport of AlaArgCys, Extracellular, encoded by SLC15A1 or SLC15A2.
- H+ [cytosol] + Alanyl-Arginyl-Cysteine [cytosol] → H+ [extracellular] + Alanyl-Arginyl-Cysteine [extracellular]. Transport of AlaArgCys, Extracellular (reversible), encoded by SLC15A1 or SLC15A2.
- H+ [extracellular] + Alanyl-Arginyl-Glycine [extracellular] → H+ [cytosol] + Alanyl-Arginyl-Glycine [cytosol]. Transport of AlaArgGly, Extracellular, encoded by SLC15A1 or SLC15A2.
- H+ [cytosol] + Alanyl-Arginyl-Glycine [cytosol] → H+ [extracellular] + Alanyl-Arginyl-Glycine [extracellular]. Transport of AlaArgGly, Extracellular (reversible), encoded by SLC15A1 or SLC15A2.
- H+ [extracellular] + Alanyl-Asparaginyl-Leucine [extracellular] → H+ [cytosol] + Alanyl-Asparaginyl-Leucine [cytosol]. Transport of AlaAsnLeu, Extracellular, encoded by SLC15A1 or SLC15A2.
- H+ [cytosol] + Alanyl-Asparaginyl-Leucine [cytosol] → H+ [extracellular] + Alanyl-Asparaginyl-Leucine [extracellular]. Transport of AlaAsnLeu, Extracellular (reversible), encoded by SLC15A1 or SLC15A2.
- H+ [extracellular] + Alanyl-Glycyl-Lysine [extracellular] → H+ [cytosol] + Alanyl-Glycyl-Lysine [cytosol]. Transport of AlaGlyLys, Extracellular, encoded by SLC15A1 or SLC15A2.
- H+ [cytosol] + Alanyl-Glycyl-Lysine [cytosol] → H+ [extracellular] + Alanyl-Glycyl-Lysine [extracellular]. Transport of AlaGlyLys, Extracellular (reversible), encoded by SLC15A1 or SLC15A2.
- H+ [extracellular] + Alanyl-Histidyl-Alanine [extracellular] → H+ [cytosol] + Alanyl-Histidyl-Alanine [cytosol]. Transport of AlaHisAla, Extracellular, encoded by SLC15A1 or SLC15A2.
- H+ [cytosol] + Alanyl-Histidyl-Alanine [cytosol] → H+ [extracellular] + Alanyl-Histidyl-Alanine [extracellular]. Transport of AlaHisAla, Extracellular (reversible), encoded by SLC15A1 or SLC15A2.
- H+ [extracellular] + Alanyl-Lysine-Threonine [extracellular] → H+ [cytosol] + Alanyl-Lysine-Threonine [cytosol]. Transport of AlaLysThr, Extracellular, encoded by SLC15A1 or SLC15A2.
- H+ [cytosol] + Alanyl-Lysine-Threonine [cytosol] → H+ [extracellular] + Alanyl-Lysine-Threonine [extracellular]. Transport of AlaLysThr, Extracellular (reversible), encoded by SLC15A1 or SLC15A2.
- H+ [extracellular] + Arginyl-Alanyl-Alanine [extracellular] → H+ [cytosol] + Arginyl-Alanyl-Alanine [cytosol]. Transport of ArgAlaAla, Extracellular, encoded by SLC15A1 or SLC15A2.
- H+ [cytosol] + Arginyl-Alanyl-Alanine [cytosol] → H+ [extracellular] + Arginyl-Alanyl-Alanine [extracellular]. Transport of ArgAlaAla, Extracellular (reversible), encoded by SLC15A1 or SLC15A2.
- H+ [extracellular] + Arginyl-Alanine-Phenylalanine [extracellular] → H+ [cytosol] + Arginyl-Alanine-Phenylalanine [cytosol]. Transport of ArgAlaPhe, Extracellular, encoded by SLC15A1 or SLC15A2.
- H+ [cytosol] + Arginyl-Alanine-Phenylalanine [cytosol] → H+ [extracellular] + Arginyl-Alanine-Phenylalanine [extracellular]. Transport of ArgAlaPhe, Extracellular (reversible), encoded by SLC15A1 or SLC15A2.
- H+ [extracellular] + Arginyl-Alanyl-Threonine [extracellular] → H+ [cytosol] + Arginyl-Alanyl-Threonine [cytosol]. Transport of ArgAlaThr, Extracellular, encoded by SLC15A1 or SLC15A2.
- H+ [cytosol] + Arginyl-Alanyl-Threonine [cytosol] → H+ [extracellular] + Arginyl-Alanyl-Threonine [extracellular]. Transport of ArgAlaThr, Extracellular (reversible), encoded by SLC15A1 or SLC15A2.
- H+ [extracellular] + Arginyl-Arginine [extracellular] → H+ [cytosol] + Arginyl-Arginine [cytosol]. Transport of ArgArg, Extracellular, encoded by SLC15A1 or SLC15A2.
- H+ [cytosol] + Arginyl-Arginine [cytosol] → H+ [extracellular] + Arginyl-Arginine [extracellular]. Transport of ArgArg, Extracellular (reversible), encoded by SLC15A1 or SLC15A2.
- H+ [extracellular] + Arginyl-Arginyl-Lysine [extracellular] → H+ [cytosol] + Arginyl-Arginyl-Lysine [cytosol]. Transport of ArgArgLys, Extracellular, encoded by SLC15A1 or SLC15A2.
- H+ [cytosol] + Arginyl-Arginyl-Lysine [cytosol] → H+ [extracellular] + Arginyl-Arginyl-Lysine [extracellular]. Transport of ArgArgLys, Extracellular (reversible), encoded by SLC15A1 or SLC15A2.
- H+ [extracellular] + Arginyl-Arginyl-Metheonine [extracellular] → H+ [cytosol] + Arginyl-Arginyl-Metheonine [cytosol]. Transport of ArgArgMet, Extracellular, encoded by SLC15A1 or SLC15A2.
- H+ [cytosol] + Arginyl-Arginyl-Metheonine [cytosol] → H+ [extracellular] + Arginyl-Arginyl-Metheonine [extracellular]. Transport of ArgArgMet, Extracellular (reversible), encoded by SLC15A1 or SLC15A2.
- H+ [extracellular] + Arginyl-Cystinyl-Glycine [extracellular] → H+ [cytosol] + Arginyl-Cystinyl-Glycine [cytosol]. Transport of ArgCysGly, Extracellular, encoded by SLC15A1 or SLC15A2.
- H+ [cytosol] + Arginyl-Cystinyl-Glycine [cytosol] → H+ [extracellular] + Arginyl-Cystinyl-Glycine [extracellular]. Transport of ArgCysGly, Extracellular (reversible), encoded by SLC15A1 or SLC15A2.
- H+ [extracellular] + Arginyl-Cystinyl-Serine [extracellular] → H+ [cytosol] + Arginyl-Cystinyl-Serine [cytosol]. Transport of ArgCysSer, Extracellular, encoded by SLC15A1 or SLC15A2.
- H+ [cytosol] + Arginyl-Cystinyl-Serine [cytosol] → H+ [extracellular] + Arginyl-Cystinyl-Serine [extracellular]. Transport of ArgCysSer, Extracellular (reversible), encoded by SLC15A1 or SLC15A2.
- H+ [extracellular] + Arginyl-Glutamyl-Glutamate [extracellular] → H+ [cytosol] + Arginyl-Glutamyl-Glutamate [cytosol]. Transport of ArgGluGlu, Extracellular, encoded by SLC15A1 or SLC15A2.
- H+ [cytosol] + Arginyl-Glutamyl-Glutamate [cytosol] → H+ [extracellular] + Arginyl-Glutamyl-Glutamate [extracellular]. Transport of ArgGluGlu, Extracellular (reversible), encoded by SLC15A1 or SLC15A2.
- H+ [extracellular] + Arginyl-Glutamyl-Proline [extracellular] → H+ [cytosol] + Arginyl-Glutamyl-Proline [cytosol]. Transport of ArgGluPro, Extracellular, encoded by SLC15A1 or SLC15A2.
- H+ [cytosol] + Arginyl-Glutamyl-Proline [cytosol] → H+ [extracellular] + Arginyl-Glutamyl-Proline [extracellular]. Transport of ArgGluPro, Extracellular (reversible), encoded by SLC15A1 or SLC15A2.
- H+ [extracellular] + Arginyl-Glycyl-Glycine [extracellular] → H+ [cytosol] + Arginyl-Glycyl-Glycine [cytosol]. Transport of ArgGlyGly, Extracellular, encoded by SLC15A1 or SLC15A2.
- H+ [cytosol] + Arginyl-Glycyl-Glycine [cytosol] → H+ [extracellular] + Arginyl-Glycyl-Glycine [extracellular]. Transport of ArgGlyGly, Extracellular (reversible), encoded by SLC15A1 or SLC15A2.
- H+ [extracellular] + Arginyl-Histidyl-Threonine [extracellular] → H+ [cytosol] + Arginyl-Histidyl-Threonine [cytosol]. Transport of ArgHisThr, Extracellular, encoded by SLC15A1 or SLC15A2.
- H+ [cytosol] + Arginyl-Histidyl-Threonine [cytosol] → H+ [extracellular] + Arginyl-Histidyl-Threonine [extracellular]. Transport of ArgHisThr, Extracellular (reversible), encoded by SLC15A1 or SLC15A2.
- H+ [extracellular] + Arginyl-Leucyl-Phenylalanine [extracellular] → H+ [cytosol] + Arginyl-Leucyl-Phenylalanine [cytosol]. Transport of ArgLeuPhe, Extracellular, encoded by SLC15A1 or SLC15A2.
- H+ [cytosol] + Arginyl-Leucyl-Phenylalanine [cytosol] → H+ [extracellular] + Arginyl-Leucyl-Phenylalanine [extracellular]. Transport of ArgLeuPhe, Extracellular (reversible), encoded by SLC15A1 or SLC15A2.
- H+ [extracellular] + Arginyl-Lysyl-Aspartate [extracellular] → H+ [cytosol] + Arginyl-Lysyl-Aspartate [cytosol]. Transport of ArgLysAsp, Extracellular, encoded by SLC15A1 or SLC15A2.
- H+ [cytosol] + Arginyl-Lysyl-Aspartate [cytosol] → H+ [extracellular] + Arginyl-Lysyl-Aspartate [extracellular]. Transport of ArgLysAsp, Extracellular (reversible), encoded by SLC15A1 or SLC15A2.
- H+ [extracellular] + Arginyl-Phenylalanine-Arginine [extracellular] → H+ [cytosol] + Arginyl-Phenylalanine-Arginine [cytosol]. Transport of ArgPheArg, Extracellular, encoded by SLC15A1 or SLC15A2.
- H+ [cytosol] + Arginyl-Phenylalanine-Arginine [cytosol] → H+ [extracellular] + Arginyl-Phenylalanine-Arginine [extracellular]. Transport of ArgPheArg, Extracellular (reversible), encoded by SLC15A1 or SLC15A2.
- H+ [extracellular] + Arginyl-Prolyl-Methionine [extracellular] → H+ [cytosol] + Arginyl-Prolyl-Methionine [cytosol]. Transport of ArgProMet, Extracellular, encoded by SLC15A1 or SLC15A2.
- H+ [cytosol] + Arginyl-Prolyl-Methionine [cytosol] → H+ [extracellular] + Arginyl-Prolyl-Methionine [extracellular]. Transport of ArgProMet, Extracellular (reversible), encoded by SLC15A1 or SLC15A2.
- H+ [extracellular] + Arginyl-Prolyl-Threonine [extracellular] → H+ [cytosol] + Arginyl-Prolyl-Threonine [cytosol]. Transport of ArgProThr, Extracellular, encoded by SLC15A1 or SLC15A2.
- H+ [cytosol] + Arginyl-Prolyl-Threonine [cytosol] → H+ [extracellular] + Arginyl-Prolyl-Threonine [extracellular]. Transport of ArgProThr, Extracellular (reversible), encoded by SLC15A1 or SLC15A2.
- H+ [extracellular] + Arginyl-Seryl-Serine [extracellular] → H+ [cytosol] + Arginyl-Seryl-Serine [cytosol]. Transport of ArgSerSer, Extracellular, encoded by SLC15A1 or SLC15A2.
- H+ [cytosol] + Arginyl-Seryl-Serine [cytosol] → H+ [extracellular] + Arginyl-Seryl-Serine [extracellular]. Transport of ArgSerSer, Extracellular (reversible), encoded by SLC15A1 or SLC15A2.
- H+ [extracellular] + Argtyrval [extracellular] → H+ [cytosol] + Argtyrval [cytosol]. Transport of ArgtyrVal, Extracellular, encoded by SLC15A1 or SLC15A2.
- H+ [cytosol] + Argtyrval [cytosol] → H+ [extracellular] + Argtyrval [extracellular]. Transport of ArgtyrVal, Extracellular (reversible), encoded by SLC15A1 or SLC15A2.
- H+ [extracellular] + Arginyl-Valyl-Cysteine [extracellular] → H+ [cytosol] + Arginyl-Valyl-Cysteine [cytosol]. Transport of ArgValCys, Extracellular, encoded by SLC15A1 or SLC15A2.
- H+ [cytosol] + Arginyl-Valyl-Cysteine [cytosol] → H+ [extracellular] + Arginyl-Valyl-Cysteine [extracellular]. Transport of ArgValCys, Extracellular (reversible), encoded by SLC15A1 or SLC15A2.
- H+ [extracellular] + Arginyl-Valyl-Tryptophan [extracellular] → H+ [cytosol] + Arginyl-Valyl-Tryptophan [cytosol]. Transport of ArgValTrp, Extracellular, encoded by SLC15A1 or SLC15A2.
- H+ [cytosol] + Arginyl-Valyl-Tryptophan [cytosol] → H+ [extracellular] + Arginyl-Valyl-Tryptophan [extracellular]. Transport of ArgValTrp, Extracellular (reversible), encoded by SLC15A1 or SLC15A2.
- H+ [extracellular] + Asparaginyl-Asparaginyl-Arginine [extracellular] → H+ [cytosol] + Asparaginyl-Asparaginyl-Arginine [cytosol]. Transport of AsnAsnArg, Extracellular, encoded by SLC15A1 or SLC15A2.
- H+ [cytosol] + Asparaginyl-Asparaginyl-Arginine [cytosol] → H+ [extracellular] + Asparaginyl-Asparaginyl-Arginine [extracellular]. Transport of AsnAsnArg, Extracellular (reversible), encoded by SLC15A1 or SLC15A2.
- H+ [extracellular] + Asparaginyl-Cysteinyl-Cysteine [extracellular] → H+ [cytosol] + Asparaginyl-Cysteinyl-Cysteine [cytosol]. Transport of AsnCysCys, Extracellular, encoded by SLC15A1 or SLC15A2.
- H+ [cytosol] + Asparaginyl-Cysteinyl-Cysteine [cytosol] → H+ [extracellular] + Asparaginyl-Cysteinyl-Cysteine [extracellular]. Transport of AsnCysCys, Extracellular (reversible), encoded by SLC15A1 or SLC15A2.
- H+ [extracellular] + Asparaginyl-Methionyl-Proline [extracellular] → H+ [cytosol] + Asparaginyl-Methionyl-Proline [cytosol]. Transport of AsnMetPro, Extracellular, encoded by SLC15A1 or SLC15A2.
- H+ [cytosol] + Asparaginyl-Methionyl-Proline [cytosol] → H+ [extracellular] + Asparaginyl-Methionyl-Proline [extracellular]. Transport of AsnMetPro, Extracellular (reversible), encoded by SLC15A1 or SLC15A2.
- H+ [extracellular] + Asparaginyl-Phenylalanyl-Aspartate [extracellular] → H+ [cytosol] + Asparaginyl-Phenylalanyl-Aspartate [cytosol]. Transport of AsnPheAsp, Extracellular, encoded by SLC15A1 or SLC15A2.
- H+ [cytosol] + Asparaginyl-Phenylalanyl-Aspartate [cytosol] → H+ [extracellular] + Asparaginyl-Phenylalanyl-Aspartate [extracellular]. Transport of AsnPheAsp, Extracellular (reversible), encoded by SLC15A1 or SLC15A2.
- H+ [extracellular] + Asparaginyl-Phenylalanyl-Cysteine [extracellular] → H+ [cytosol] + Asparaginyl-Phenylalanyl-Cysteine [cytosol]. Transport of AsnPheCys, Extracellular, encoded by SLC15A1 or SLC15A2.
- H+ [cytosol] + Asparaginyl-Phenylalanyl-Cysteine [cytosol] → H+ [extracellular] + Asparaginyl-Phenylalanyl-Cysteine [extracellular]. Transport of AsnPheCys, Extracellular (reversible), encoded by SLC15A1 or SLC15A2.